E. coli iJR904 (bioasp/meneco-pp): Exchange/demand reaction
Organism: an organism or community that the file does not name
108 reactions.
The model file names no subsystems; reactions are grouped by the subsystem or pathway that their identifiers have in BiGG, VMH, KEGG or MetaCyc, so a group may be only a fragment of its pathway.

Boundary reactions, extraorganism, both ways: (S)-Propane-1,2-diol; 1,5-Diaminopentane; Meso-2,6-Diaminoheptanedioate; 2-Dehydro-3-deoxy-D-gluconate; 4-Aminobutanoate; Acetate; Acetoacetate; Acetaldehyde; N-Acetyl-D-glucosamine; N-Acetyl-D-mannosamine; Adenine; Adenosine; 2-Oxoglutarate; ala-D; ala-L; Allantoin; AMP C10H12N5O7P; arab-L; arg-L; asn-L; asp-L; Butyrate (n-C4:0); Cob(I)alamin; Choline C5H14NO; Citrate; CO2; L-Carnitine; Cyanate; cys-L; Cytidine; dad-2; Deoxycytidine; Deoxyguanosine; Deoxyinosine; Dimethyl sulfide; Deoxyuridine; Ethanol; D-Fructose; fuc-L; Fumarate; D-Galactose; galct-D; galctn-D; Galactitol; D-Galacturonate; D-Glucosamine; Gamma-butyrobetaine; D-Glucarate; D-Glucuronate; gln-L; glu-L; Glycine betaine; Glycerol 3-phosphate; Glycerol; Glycolate C2H3O3; Guanosine; Guanine; H2O; his-L; Hypoxanthine; idon-L; ile-L; Indole; Potassium; lac-D; lac-L; Lactose C12H22O11; Maltose C12H22O11; Maltohexaose; D-Mannose 6-phosphate; Melibiose C12H22O11; met-D; met-L; D-Mannitol; Sodium; Nicotinate; Ammonium; NMN C11H14N2O8P; Nitrite; O2; Octadecanoate (n-C18:0); phe-L; Phosphate; (R)-Pantothenate; Phenylpropanoate; pro-L; Putrescine; Pyruvate; rib-D; L-Rhamnose; ser-D; ser-L; Sulfate; Spermidine; Sucrose C12H22O11; Taurine C2H7NO3S; Thiamin; thr-L; Thymidine C10H14N2O5; Trimethylamine; Trimethylamine N-oxide; trp-L; tyr-L; Uracil; Urea CH4N2O; Xanthine; Xanthosine; xyl-D.